Lactobacillus johnsonii strain UMNLJ94 (Tjmoutinho/Lactobacillus): Retinol metabolism
Organism: Lactobacillus johnsonii
4 reactions and 2 genes.
The model file names no subsystems; reactions are grouped by the subsystem or pathway that their identifiers have in BiGG, VMH, KEGG or MetaCyc, so a group may be only a fragment of its pathway.

- Palmitoyl-CoA + Retinol ⇌ CoA + Retinol palmitate in the cytosol. Palmitoyl-CoA:retinol O-acyltransferase (EC 2.3.1.76), encoded by 33959_._347_._peg_._1716.
- Retinol + Acyl-CoA ⇌ CoA + H+ + Retinyl ester in the cytosol. Acyl-CoA:retinol O-acyltransferase (EC 2.3.1.76), encoded by 33959_._347_._peg_._1716.
- NAD + Retinol ⇌ NADH + H+ + Retinal in the cytosol. Retinol:NAD+ oxidoreductase (EC 1.1.1.1, 1.1.1.105), encoded by 33959_._347_._peg_._38.
- Palmitoyl-CoA + 11-cis-Retinol ⇌ CoA + 11-cis-Retinyl palmitate in the cytosol. Palmitoyl-CoA:retinol O-acyltransferase (EC 2.3.1.76), encoded by 33959_._347_._peg_._1716.

Genes: 33959_._347_._peg_._1716, 33959_._347_._peg_._38